Pathway: Phenylalanine, tyrosine and tryptophan biosynthesis - Geobacter sp. M18
KEGG pathway geb00400
Organism: Geobacter sp. M18 (Prokaryotes > Bacteria > Thermodesulfobacteriota > Geobacter)
The steps and any description are KEGG's general ones. This genome's genes are matched to them by orthology.
Class: Metabolism > Amino acid metabolism

Shikimate pathway, phosphoenolpyruvate + erythrose-4P => chorismate (module M00022, complete in this genome):
1) Phosphoenolpyruvate + D-Erythrose 4-phosphate => 2-Dehydro-3-deoxy-D-arabino-heptonate 7-phosphate. Phosphoenolpyruvate + D-Erythrose 4-phosphate + H2O <=> 2-Dehydro-3-deoxy-D-arabino-heptonate 7-phosphate + Orthophosphate (R01826, EC 2.5.1.54). Catalysed by 3-deoxy-7-phosphoheptulonate synthase: GM18_2261, GM18_2590; 3-deoxy-7-phosphoheptulonate synthase: GM18_0540.
2) 2-Dehydro-3-deoxy-D-arabino-heptonate 7-phosphate => 3-Dehydroquinate. 2-Dehydro-3-deoxy-D-arabino-heptonate 7-phosphate <=> 3-Dehydroquinate + Orthophosphate (R03083, EC 4.2.3.4). Catalysed by 3-dehydroquinate synthase: GM18_1391.
3) 3-Dehydroquinate <=> 3-Dehydroshikimate. 3-Dehydroquinate <=> 3-Dehydroshikimate + H2O (R03084, EC 4.2.1.10). Catalysed by 3-dehydroquinate dehydratase II: GM18_1394.
4) 3-Dehydroshikimate <=> Shikimate. Shikimate + NADP+ <=> 3-Dehydroshikimate + NADPH + H+ (R02413, EC 1.1.1.25). Catalysed by shikimate dehydrogenase: GM18_2498.
5) Shikimate => Shikimate 3-phosphate. ATP + Shikimate <=> ADP + Shikimate 3-phosphate (R02412, EC 2.7.1.71). Catalysed by shikimate kinase: GM18_0181, GM18_1390.
6) Shikimate 3-phosphate <=> 5-O-(1-Carboxyvinyl)-3-phosphoshikimate. Phosphoenolpyruvate + Shikimate 3-phosphate <=> Orthophosphate + 5-O-(1-Carboxyvinyl)-3-phosphoshikimate (R03460, EC 2.5.1.19). Catalysed by 3-phosphoshikimate 1-carboxyvinyltransferase: GM18_3293.
7) 5-O-(1-Carboxyvinyl)-3-phosphoshikimate => Chorismate. 5-O-(1-Carboxyvinyl)-3-phosphoshikimate <=> Chorismate + Orthophosphate (R01714, EC 4.2.3.5). Catalysed by chorismate synthase: GM18_1389, GM18_0719.

Tryptophan biosynthesis, chorismate => tryptophan (module M00023, complete in this genome):
1) Chorismate => Anthranilate. Chorismate + Ammonia <=> Anthranilate + Pyruvate + H2O (R00985, EC 4.1.3.27). Catalysed by anthranilate synthase component I: GM18_2272; anthranilate synthase component II: GM18_2267. Alternatively: Chorismate + L-Glutamine <=> Anthranilate + Pyruvate + L-Glutamate (R00986, EC 4.1.3.27). Catalysed by anthranilate synthase component I: GM18_2272; anthranilate synthase component II: GM18_2267.
2) Anthranilate <=> N-(5-Phospho-D-ribosyl)anthranilate. N-(5-Phospho-D-ribosyl)anthranilate + Diphosphate <=> Anthranilate + 5-Phospho-alpha-D-ribose 1-diphosphate (R01073, EC 2.4.2.18). Catalysed by anthranilate phosphoribosyltransferase: GM18_2266.
3) N-(5-Phospho-D-ribosyl)anthranilate <=> 1-(2-Carboxyphenylamino)-1-deoxy-D-ribulose 5-phosphate (R03509, EC 5.3.1.24). Catalysed by phosphoribosylanthranilate isomerase: GM18_2263.
4) 1-(2-Carboxyphenylamino)-1-deoxy-D-ribulose 5-phosphate <=> Indoleglycerol phosphate. 1-(2-Carboxyphenylamino)-1-deoxy-D-ribulose 5-phosphate <=> Indoleglycerol phosphate + CO2 + H2O (R03508, EC 4.1.1.48). Catalysed by indole-3-glycerol phosphate synthase: GM18_2265.
5) Indoleglycerol phosphate <=> L-Tryptophan. L-Serine + Indoleglycerol phosphate <=> L-Tryptophan + D-Glyceraldehyde 3-phosphate + H2O (R02722, EC 4.2.1.20). Catalysed by tryptophan synthase alpha chain: GM18_3429; tryptophan synthase beta chain: GM18_3400; tryptophan synthase beta chain: GM18_2264.

Phenylalanine biosynthesis, chorismate => phenylpyruvate => phenylalanine (module M00024, partly present):
1) Chorismate <=> Prephenate (R01715, EC 5.4.99.5). Catalysed by chorismate mutase: GM18_1694; chorismate mutase / prephenate dehydratase: GM18_3295.
2) Prephenate => Phenylpyruvate. Prephenate <=> Phenylpyruvate + H2O + CO2 (R01373, EC 4.2.1.51). Catalysed by chorismate mutase / prephenate dehydratase: GM18_3295.
3) Phenylpyruvate <=> L-Phenylalanine. L-Phenylalanine + 2-Oxoglutarate <=> Phenylpyruvate + L-Glutamate (R00694, EC 2.6.1.1, 2.6.1.9). Catalysed by histidinol-phosphate aminotransferase: GM18_0265; aspartate aminotransferase: GM18_3370.

Tyrosine biosynthesis, chorismate => HPP => tyrosine (module M00025, partly present):
1) Chorismate <=> Prephenate. Reaction R01715 (GM18_1694, GM18_3295), as in step 1 of module M00024.
2) Prephenate <=> 3-(4-Hydroxyphenyl)pyruvate. Prephenate + NAD+ <=> 3-(4-Hydroxyphenyl)pyruvate + CO2 + NADH + H+ (R01728, EC 1.3.1.12). Catalysed by prephenate dehydrogenase: GM18_3294.
3) 3-(4-Hydroxyphenyl)pyruvate <=> L-Tyrosine. L-Tyrosine + 2-Oxoglutarate <=> 3-(4-Hydroxyphenyl)pyruvate + L-Glutamate (R00734, EC 2.6.1.1, 2.6.1.9). Catalysed by histidinol-phosphate aminotransferase: GM18_0265; aspartate aminotransferase: GM18_3370.

Further reactions:
- L-Arogenate => L-Phenylalanine. L-Arogenate <=> L-Phenylalanine + H2O + CO2 (R00691, EC 4.2.1.51). Catalysed by chorismate mutase / prephenate dehydratase: GM18_3295.
- Indoleglycerol phosphate <=> Indole. Indoleglycerol phosphate <=> Indole + D-Glyceraldehyde 3-phosphate (R02340, EC 4.2.1.20). Catalysed by tryptophan synthase alpha chain: GM18_3429; tryptophan synthase beta chain: GM18_3400; tryptophan synthase beta chain: GM18_2264.
- Indole => L-Tryptophan. L-Serine + Indole <=> L-Tryptophan + H2O (R00674, EC 4.2.1.20). Catalysed by tryptophan synthase alpha chain: GM18_3429; tryptophan synthase beta chain: GM18_3400; tryptophan synthase beta chain: GM18_2264.

Modules complete in this genome:
- Shikimate pathway, phosphoenolpyruvate + erythrose-4P => chorismate (M00022)
- Tryptophan biosynthesis, chorismate => tryptophan (M00023)
